One subsystem of blankName (saracardoso/Metabolic_Models), a genome-scale metabolic model of Homo sapiens: 4034 reactions and 586 genes (part 16 of 21).

reaction | equation | compartment | EC | gene rule | PMID
Transport of LysArgLeu, Extracellular | H+ [extracellular] + Lysyl-Arginyl-Leucine [extracellular] => H+ [cytosol] + Lysyl-Arginyl-Leucine [cytosol] | several | - | SLC15A1 or SLC15A2 | - Closed in the default model.
Transport of LysCysHis, Extracellular | H+ [extracellular] + Lysyl-Cysteinyl-Histidine [extracellular] => H+ [cytosol] + Lysyl-Cysteinyl-Histidine [cytosol] | several | - | SLC15A1 or SLC15A2 | - Closed in the default model.
Transport of LysGlnPhe, Extracellular | H+ [extracellular] + Lysyl-Glutaminyl-Phenylalanine [extracellular] => H+ [cytosol] + Lysyl-Glutaminyl-Phenylalanine [cytosol] | several | - | SLC15A1 or SLC15A2 | - Closed in the default model.
Transport of LysGluGlu, Extracellular | H+ [extracellular] + Lysyl-Glutamyl-Glutamate [extracellular] => H+ [cytosol] + Lysyl-Glutamyl-Glutamate [cytosol] | several | - | SLC15A1 or SLC15A2 | - Closed in the default model.
Transport of LysLysLys, Extracellular | H+ [extracellular] + Lysyl-Lysyl-Lysine [extracellular] => H+ [cytosol] + Lysyl-Lysyl-Lysine [cytosol] | several | - | SLC15A1 or SLC15A2 | - Closed in the default model.
Transport of LysPheIle, Extracellular | H+ [extracellular] + Lysyl-Phenylalanyl-Isoleucine [extracellular] => H+ [cytosol] + Lysyl-Phenylalanyl-Isoleucine [cytosol] | several | - | SLC15A1 or SLC15A2 | - Closed in the default model.
Transport of LysTrpArg, Extracellular | H+ [extracellular] + Lysyl-Tryptophanyl-Arginine [extracellular] => H+ [cytosol] + Lysyl-Tryptophanyl-Arginine [cytosol] | several | - | SLC15A1 or SLC15A2 | - Closed in the default model.
Transport of LystyrIle, Extracellular | H+ [extracellular] + Lysyl-Tyrosyl-Isoleucine [extracellular] => H+ [cytosol] + Lysyl-Tyrosyl-Isoleucine [cytosol] | several | - | SLC15A1 or SLC15A2 | - Closed in the default model.
Transport of LysValPhe, Extracellular | H+ [extracellular] + Lysyl-Valyl-Phenylalanine [extracellular] => H+ [cytosol] + Lysyl-Valyl-Phenylalanine [cytosol] | several | - | SLC15A1 or SLC15A2 | - Closed in the default model.
Transport of LysValTrp, Extracellular | H+ [extracellular] + Lysyl-Valyl-Tryptophan [extracellular] => H+ [cytosol] + Lysyl-Valyl-Tryptophan [cytosol] | several | - | SLC15A1 or SLC15A2 | - Closed in the default model.
Transport of MetArgLeu, Extracellular | H+ [extracellular] + Methionyl-Arginyl-Leucine [extracellular] => H+ [cytosol] + Methionyl-Arginyl-Leucine [cytosol] | several | - | SLC15A1 or SLC15A2 | - Closed in the default model.
Transport of MetAsntyr, Extracellular | H+ [extracellular] + Methionyl-Asparaginyl-Tyrosine [extracellular] => H+ [cytosol] + Methionyl-Asparaginyl-Tyrosine [cytosol] | several | - | SLC15A1 or SLC15A2 | - Closed in the default model.
Transport of MetGlntyr, Extracellular | H+ [extracellular] + Methionyl-Glutaminyl-Tyrosine [extracellular] => H+ [cytosol] + Methionyl-Glutaminyl-Tyrosine [cytosol] | several | - | SLC15A1 or SLC15A2 | - Closed in the default model.
Transport of MetGlyArg, Extracellular | H+ [extracellular] + Methionyl-Glycyl-Arginine [extracellular] => H+ [cytosol] + Methionyl-Glycyl-Arginine [cytosol] | several | - | SLC15A1 or SLC15A2 | - Closed in the default model.
Transport of MetHisLys, Extracellular | H+ [extracellular] + Methionyl-Histidyl-Lysine [extracellular] => H+ [cytosol] + Methionyl-Histidyl-Lysine [cytosol] | several | - | SLC15A1 or SLC15A2 | - Closed in the default model.
Transport of MetMetIle, Extracellular | H+ [extracellular] + Methionyl-Methionyl-Isoleucine [extracellular] => H+ [cytosol] + Methionyl-Methionyl-Isoleucine [cytosol] | several | - | SLC15A1 or SLC15A2 | - Closed in the default model.
Transport of MetPheArg, Extracellular | H+ [extracellular] + Methionyl-Phenylalanyl-Arginine [extracellular] => H+ [cytosol] + Methionyl-Phenylalanyl-Arginine [cytosol] | several | - | SLC15A1 or SLC15A2 | - Closed in the default model.
Transport of MetTrpPhe, Extracellular | H+ [extracellular] + Methionyl-Tryptophanyl-Phenylalanine [extracellular] => H+ [cytosol] + Methionyl-Tryptophanyl-Phenylalanine [cytosol] | several | - | SLC15A1 or SLC15A2 | - Closed in the default model.
Transport of PheAsnMet, Extracellular | H+ [extracellular] + Phenylalanyl-Asparaginyl-Methionine [extracellular] => H+ [cytosol] + Phenylalanyl-Asparaginyl-Methionine [cytosol] | several | - | SLC15A1 or SLC15A2 | - Closed in the default model.
Transport of PheAsp, Extracellular | H+ [extracellular] + Phenylalanyl-Aspartate [extracellular] => H+ [cytosol] + Phenylalanyl-Aspartate [cytosol] | several | - | SLC15A1 or SLC15A2 | - Closed in the default model.
Transport of PheGlnPhe, Extracellular | H+ [extracellular] + Phenylalanyl-Glutaminyl-Phenylalanine [extracellular] => H+ [cytosol] + Phenylalanyl-Glutaminyl-Phenylalanine [cytosol] | several | - | SLC15A1 or SLC15A2 | - Closed in the default model.
Transport of PheLeu, Extracellular | H+ [extracellular] + Phenylalanyl-Leucine [extracellular] => H+ [cytosol] + Phenylalanyl-Leucine [cytosol] | several | - | SLC15A1 or SLC15A2 | - Closed in the default model.
Transport of PheLeuAsp, Extracellular | H+ [extracellular] + Phenylalanyl-Leucyl-Aspartate [extracellular] => H+ [cytosol] + Phenylalanyl-Leucyl-Aspartate [cytosol] | several | - | SLC15A1 or SLC15A2 | - Closed in the default model.
Transport of PheLeuHis, Extracellular | H+ [extracellular] + Phenylalanyl-Leucyl-Histidine [extracellular] => H+ [cytosol] + Phenylalanyl-Leucyl-Histidine [cytosol] | several | - | SLC15A1 or SLC15A2 | - Closed in the default model.
Transport of PheLysAla, Extracellular | H+ [extracellular] + Phenylalanyl-Lysyl-Alanine [extracellular] => H+ [cytosol] + Phenylalanyl-Lysyl-Alanine [cytosol] | several | - | SLC15A1 or SLC15A2 | - Closed in the default model.
Transport of PheLysPro, Extracellular | H+ [extracellular] + Phenylalanyl-Lysyl-Proline [extracellular] => H+ [cytosol] + Phenylalanyl-Lysyl-Proline [cytosol] | several | - | SLC15A1 or SLC15A2 | - Closed in the default model.
Transport of PhePhe, Extracellular | H+ [extracellular] + Phenylalanyl-Phenylalanine [extracellular] => H+ [cytosol] + Phenylalanyl-Phenylalanine [cytosol] | several | - | SLC15A1 or SLC15A2 | - Closed in the default model.
Transport of PhePheAsn, Extracellular | H+ [extracellular] + Phenylalanyl-Phenylalaninyl-Asparagine [extracellular] => H+ [cytosol] + Phenylalanyl-Phenylalaninyl-Asparagine [cytosol] | several | - | SLC15A1 or SLC15A2 | - Closed in the default model.
Transport of PhePheThr, Extracellular | H+ [extracellular] + Phenylalanyl-Phenylalaninyl-Threonine [extracellular] => H+ [cytosol] + Phenylalanyl-Phenylalaninyl-Threonine [cytosol] | several | - | SLC15A1 or SLC15A2 | - Closed in the default model.
Transport of PheProArg, Extracellular | H+ [extracellular] + Phenylalanyl-Prolyl-Arginine [extracellular] => H+ [cytosol] + Phenylalanyl-Prolyl-Arginine [cytosol] | several | - | SLC15A1 or SLC15A2 | - Closed in the default model.
Transport of PheSerTrp, Extracellular | H+ [extracellular] + Phenylalanyl-Seryl-Tryptophan [extracellular] => H+ [cytosol] + Phenylalanyl-Seryl-Tryptophan [cytosol] | several | - | SLC15A1 or SLC15A2 | - Closed in the default model.
Transport of PheThrLys, Extracellular | H+ [extracellular] + Phenylalanyl-Threonyl-Lysine [extracellular] => H+ [cytosol] + Phenylalanyl-Threonyl-Lysine [cytosol] | several | - | SLC15A1 or SLC15A2 | - Closed in the default model.
Transport of PheTrpLeu, Extracellular | H+ [extracellular] + Phenylalanyl-Tryptophanyl-Leucine [extracellular] => H+ [cytosol] + Phenylalanyl-Tryptophanyl-Leucine [cytosol] | several | - | SLC15A1 or SLC15A2 | - Closed in the default model.
Transport of Phetyr, Extracellular | H+ [extracellular] + Phenylalanyl-Tyrosine [extracellular] => H+ [cytosol] + Phenylalanyl-Tyrosine [cytosol] | several | - | SLC15A1 or SLC15A2 | - Closed in the default model.
Transport of PhetyrGln, Extracellular | H+ [extracellular] + Phenylalanyl-Tyrosinyl-Glutamine [extracellular] => H+ [cytosol] + Phenylalanyl-Tyrosinyl-Glutamine [cytosol] | several | - | SLC15A1 or SLC15A2 | - Closed in the default model.
Transport of PhetyrLys, Extracellular | H+ [extracellular] + Phenylalanyl-Tyrosinyl-Lysine [extracellular] => H+ [cytosol] + Phenylalanyl-Tyrosinyl-Lysine [cytosol] | several | - | SLC15A1 or SLC15A2 | - Closed in the default model.
Transport of ProArgAsp, Extracellular | H+ [extracellular] + Prolyl-Arginyl-Aspartate [extracellular] => H+ [cytosol] + Prolyl-Arginyl-Aspartate [cytosol] | several | - | SLC15A1 or SLC15A2 | - Closed in the default model.
Transport of ProArgCys, Extracellular | H+ [extracellular] + Prolyl-Arginyl-Cysteine [extracellular] => H+ [cytosol] + Prolyl-Arginyl-Cysteine [cytosol] | several | - | SLC15A1 or SLC15A2 | - Closed in the default model.
Transport of ProAsnCys, Extracellular | H+ [extracellular] + Prolyl-Asparaginyl-Cysteine [extracellular] => H+ [cytosol] + Prolyl-Asparaginyl-Cysteine [cytosol] | several | - | SLC15A1 or SLC15A2 | - Closed in the default model.
Transport of ProCys, Extracellular | H+ [extracellular] + Prolyl-Cysteine [extracellular] => H+ [cytosol] + Prolyl-Cysteine [cytosol] | several | - | SLC15A1 or SLC15A2 | - Closed in the default model.
Transport of ProGlnPro, Extracellular | H+ [extracellular] + Prolyl-Glutaminyl-Proline [extracellular] => H+ [cytosol] + Prolyl-Glutaminyl-Proline [cytosol] | several | - | SLC15A1 or SLC15A2 | - Closed in the default model.
Transport of ProGluLys, Extracellular | H+ [extracellular] + Prolyl-Glutamatsyl-Lysine [extracellular] => H+ [cytosol] + Prolyl-Glutamatsyl-Lysine [cytosol] | several | - | SLC15A1 or SLC15A2 | - Closed in the default model.
Transport of ProHis, Extracellular | H+ [extracellular] + Prolyl-Histidine [extracellular] => H+ [cytosol] + Prolyl-Histidine [cytosol] | several | - | SLC15A1 or SLC15A2 | - Closed in the default model.
Transport of ProHistyr, Extracellular | H+ [extracellular] + Prolyl-Histidyl-Tyrosine [extracellular] <=> H+ [cytosol] + Prolyl-Histidyl-Tyrosine [cytosol] | several | - | SLC15A1 or SLC15A2 | -
Transport of ProLeuArg, Extracellular | H+ [extracellular] + Prolyl-Leucyl-Arginine [extracellular] => H+ [cytosol] + Prolyl-Leucyl-Arginine [cytosol] | several | - | SLC15A1 or SLC15A2 | - Closed in the default model.
Transport of ProLysPro, Extracellular | H+ [extracellular] + Prolyl-Lysyl-Proline [extracellular] => H+ [cytosol] + Prolyl-Lysyl-Proline [cytosol] | several | - | SLC15A1 or SLC15A2 | - Closed in the default model.
Transport of ProPhe, Extracellular | H+ [extracellular] + Prolyl-Phenylalanine [extracellular] => H+ [cytosol] + Prolyl-Phenylalanine [cytosol] | several | - | SLC15A1 or SLC15A2 | - Closed in the default model.
Transport of ProProArg, Extracellular | H+ [extracellular] + Prolyl-Prolyl-Arginine [extracellular] => H+ [cytosol] + Prolyl-Prolyl-Arginine [cytosol] | several | - | SLC15A1 or SLC15A2 | - Closed in the default model.
Transport of ProProPro, Extracellular | H+ [extracellular] + Prolyl-Prolyl-Proline [extracellular] => H+ [cytosol] + Prolyl-Prolyl-Proline [cytosol] | several | - | SLC15A1 or SLC15A2 | - Closed in the default model.
Transport of ProTrpLys, Extracellular | H+ [extracellular] + Prolyl-Tryptophanyl-Lysine [extracellular] => H+ [cytosol] + Prolyl-Tryptophanyl-Lysine [cytosol] | several | - | SLC15A1 or SLC15A2 | - Closed in the default model.
Transport of ProTrpThr, Extracellular | H+ [extracellular] + Prolyl-Tryptophanyl-Threonine [extracellular] => H+ [cytosol] + Prolyl-Tryptophanyl-Threonine [cytosol] | several | - | SLC15A1 or SLC15A2 | - Closed in the default model.
Transport of ProValGln, Extracellular | H+ [extracellular] + Prolyl-Valyl-Glutamine [extracellular] => H+ [cytosol] + Prolyl-Valyl-Glutamine [cytosol] | several | - | SLC15A1 or SLC15A2 | - Closed in the default model.
Transport of SerArgAla, Extracellular | H+ [extracellular] + Seryl-Arginyl-Alanine [extracellular] => H+ [cytosol] + Seryl-Arginyl-Alanine [cytosol] | several | - | SLC15A1 or SLC15A2 | - Closed in the default model.
Transport of SerArgTrp, Extracellular | H+ [extracellular] + Seryl-Arginyl-Tryptophan [extracellular] => H+ [cytosol] + Seryl-Arginyl-Tryptophan [cytosol] | several | - | SLC15A1 or SLC15A2 | - Closed in the default model.
Transport of SerCysArg, Extracellular | H+ [extracellular] + Seryl-Cysteinyl-Arginine [extracellular] => H+ [cytosol] + Seryl-Cysteinyl-Arginine [cytosol] | several | - | SLC15A1 or SLC15A2 | - Closed in the default model.
Transport of SerGlyGlu, Extracellular | H+ [extracellular] + Seryl-Glycyl-Glutamate [extracellular] => H+ [cytosol] + Seryl-Glycyl-Glutamate [cytosol] | several | - | SLC15A1 or SLC15A2 | - Closed in the default model.
Transport of SerLysHis, Extracellular | H+ [extracellular] + Seryl-Lysyl-Histidine [extracellular] => H+ [cytosol] + Seryl-Lysyl-Histidine [cytosol] | several | - | SLC15A1 or SLC15A2 | - Closed in the default model.
Transport of SerPheLys, Extracellular | H+ [extracellular] + Seryl-Phenylalanyl-Lysine [extracellular] => H+ [cytosol] + Seryl-Phenylalanyl-Lysine [cytosol] | several | - | SLC15A1 or SLC15A2 | - Closed in the default model.
Transport of SerTrpHis, Extracellular | H+ [extracellular] + Seryl-Tryptophanyl-Histidine [extracellular] => H+ [cytosol] + Seryl-Tryptophanyl-Histidine [cytosol] | several | - | SLC15A1 or SLC15A2 | - Closed in the default model.
Transport of ThrArgtyr, Extracellular | H+ [extracellular] + Threonyl-Arginyl-Tyrosine [extracellular] => H+ [cytosol] + Threonyl-Arginyl-Tyrosine [cytosol] | several | - | SLC15A1 or SLC15A2 | - Closed in the default model.
Transport of ThrAsntyr, Extracellular | H+ [extracellular] + Threonyl-Asparaginyl-Tyrosine [extracellular] => H+ [cytosol] + Threonyl-Asparaginyl-Tyrosine [cytosol] | several | - | SLC15A1 or SLC15A2 | - Closed in the default model.
Transport of ThrGlnGlu, Extracellular | H+ [extracellular] + Threonyl-Glutaminyl-Glutamate [extracellular] => H+ [cytosol] + Threonyl-Glutaminyl-Glutamate [cytosol] | several | - | SLC15A1 or SLC15A2 | - Closed in the default model.
Transport of ThrGlntyr, Extracellular | H+ [extracellular] + Threonyl-Glutaminyl-Tyrosine [extracellular] => H+ [cytosol] + Threonyl-Glutaminyl-Tyrosine [cytosol] | several | - | SLC15A1 or SLC15A2 | - Closed in the default model.
Transport of ThrHisHis, Extracellular | H+ [extracellular] + Threonyl-Histidinyl-Histidine [extracellular] => H+ [cytosol] + Threonyl-Histidinyl-Histidine [cytosol] | several | - | SLC15A1 or SLC15A2 | - Closed in the default model.
Transport of ThrIleArg, Extracellular | H+ [extracellular] + Threonyl-Isoleucyl-Arginine [extracellular] => H+ [cytosol] + Threonyl-Isoleucyl-Arginine [cytosol] | several | - | SLC15A1 or SLC15A2 | - Closed in the default model.
Transport of ThrMetArg, Extracellular | H+ [extracellular] + Threonyl-Methionyl-Arginine [extracellular] => H+ [cytosol] + Threonyl-Methionyl-Arginine [cytosol] | several | - | SLC15A1 or SLC15A2 | - Closed in the default model.
Transport of ThrPheArg, Extracellular | H+ [extracellular] + Threonyl-Phenylalanyl-Arginine [extracellular] => H+ [cytosol] + Threonyl-Phenylalanyl-Arginine [cytosol] | several | - | SLC15A1 or SLC15A2 | - Closed in the default model.
Transport of ThrSerArg, Extracellular | H+ [extracellular] + Threonyl-Seryl-Arginine [extracellular] => H+ [cytosol] + Threonyl-Seryl-Arginine [cytosol] | several | - | SLC15A1 or SLC15A2 | - Closed in the default model.
Transport of ThrThrArg, Extracellular | H+ [extracellular] + Threonyl-Threonyl-Arginine [extracellular] => H+ [cytosol] + Threonyl-Threonyl-Arginine [cytosol] | several | - | SLC15A1 or SLC15A2 | - Closed in the default model.
Transport of ThrtyrMet, Extracellular | H+ [extracellular] + Threonyl-Tyrosyl-Methionine [extracellular] => H+ [cytosol] + Threonyl-Tyrosyl-Methionine [cytosol] | several | - | SLC15A1 or SLC15A2 | - Closed in the default model.
Transport of TrpAlaPro, Extracellular | H+ [extracellular] + Tryptophanyl-Alanyl-Proline [extracellular] => H+ [cytosol] + Tryptophanyl-Alanyl-Proline [cytosol] | several | - | SLC15A1 or SLC15A2 | - Closed in the default model.
Transport of TrpArgAla, Extracellular | H+ [extracellular] + Tryptophanyl-Arginyl-Alanine [extracellular] => H+ [cytosol] + Tryptophanyl-Arginyl-Alanine [cytosol] | several | - | SLC15A1 or SLC15A2 | - Closed in the default model.
Transport of TrpAspAsp, Extracellular | H+ [extracellular] + Tryptophanyl-Aspartyl-Aspartate [extracellular] => H+ [cytosol] + Tryptophanyl-Aspartyl-Aspartate [cytosol] | several | - | SLC15A1 or SLC15A2 | - Closed in the default model.
Transport of TrpGlnGln, Extracellular | H+ [extracellular] + Tryptophanyl-Glutaminyl-Glutamine [extracellular] => H+ [cytosol] + Tryptophanyl-Glutaminyl-Glutamine [cytosol] | several | - | SLC15A1 or SLC15A2 | - Closed in the default model.
Transport of TrpGluGly, Extracellular | H+ [extracellular] + Tryptophanyl-Glutamyl-Glycine [extracellular] => H+ [cytosol] + Tryptophanyl-Glutamyl-Glycine [cytosol] | several | - | SLC15A1 or SLC15A2 | - Closed in the default model.
Transport of TrpGluLeu, Extracellular | H+ [extracellular] + Tryptophanyl-Glutamyl-Leucine [extracellular] => H+ [cytosol] + Tryptophanyl-Glutamyl-Leucine [cytosol] | several | - | SLC15A1 or SLC15A2 | - Closed in the default model.
Transport of TrpGluPro, Extracellular | H+ [extracellular] + Tryptophanyl-Glutamyl-Proline [extracellular] => H+ [cytosol] + Tryptophanyl-Glutamyl-Proline [cytosol] | several | - | SLC15A1 or SLC15A2 | - Closed in the default model.
Transport of TrpGlutyr, Extracellular | H+ [extracellular] + Tryptophanyl-Glutamyl-Tyrosine [extracellular] => H+ [cytosol] + Tryptophanyl-Glutamyl-Tyrosine [cytosol] | several | - | SLC15A1 or SLC15A2 | - Closed in the default model.
Transport of TrpGlyLeu, Extracellular | H+ [extracellular] + Tryptophanyl-Glycyl-Leucine [extracellular] => H+ [cytosol] + Tryptophanyl-Glycyl-Leucine [cytosol] | several | - | SLC15A1 or SLC15A2 | - Closed in the default model.
Transport of TrpGlyPhe, Extracellular | H+ [extracellular] + Tryptophanyl-Glycyl-Phenylalanine [extracellular] => H+ [cytosol] + Tryptophanyl-Glycyl-Phenylalanine [cytosol] | several | - | SLC15A1 or SLC15A2 | - Closed in the default model.
Transport of TrpGlyVal, Extracellular | H+ [extracellular] + Tryptophanyl-Glycyl-Valine [extracellular] => H+ [cytosol] + Tryptophanyl-Glycyl-Valine [cytosol] | several | - | SLC15A1 or SLC15A2 | - Closed in the default model.
Transport of TrpHisMet, Extracellular | H+ [extracellular] + Tryptophanyl-Histidyl-Methionine [extracellular] => H+ [cytosol] + Tryptophanyl-Histidyl-Methionine [cytosol] | several | - | SLC15A1 or SLC15A2 | - Closed in the default model.
Transport of TrpIleLys, Extracellular | H+ [extracellular] + Tryptophanyl-Isoleucyl-Lysine [extracellular] => H+ [cytosol] + Tryptophanyl-Isoleucyl-Lysine [cytosol] | several | - | SLC15A1 or SLC15A2 | - Closed in the default model.
Transport of TrpIleTrp, Extracellular | H+ [extracellular] + Tryptophanyl-Isoleucyl-Tryptophan [extracellular] => H+ [cytosol] + Tryptophanyl-Isoleucyl-Tryptophan [cytosol] | several | - | SLC15A1 or SLC15A2 | - Closed in the default model.
Transport of TrpLeuVal, Extracellular | H+ [extracellular] + Tryptophanyl-Leucyl-Valine [extracellular] => H+ [cytosol] + Tryptophanyl-Leucyl-Valine [cytosol] | several | - | SLC15A1 or SLC15A2 | - Closed in the default model.
Transport of TrpLys, Extracellular | H+ [extracellular] + Tryptophanyl-Lysine [extracellular] => H+ [cytosol] + Tryptophanyl-Lysine [cytosol] | several | - | SLC15A1 or SLC15A2 | - Closed in the default model.
Transport of TrpMetArg, Extracellular | H+ [extracellular] + Tryptophanyl-Methionyl-Arginine [extracellular] => H+ [cytosol] + Tryptophanyl-Methionyl-Arginine [cytosol] | several | - | SLC15A1 or SLC15A2 | - Closed in the default model.
Transport of TrpMetVal, Extracellular | H+ [extracellular] + Tryptophanyl-Methionyl-Valine [extracellular] => H+ [cytosol] + Tryptophanyl-Methionyl-Valine [cytosol] | several | - | SLC15A1 or SLC15A2 | - Closed in the default model.
Transport of TrpPhe, Extracellular | H+ [extracellular] + Tryptophanyl-Phenylalanine [extracellular] => H+ [cytosol] + Tryptophanyl-Phenylalanine [cytosol] | several | - | SLC15A1 or SLC15A2 | - Closed in the default model.
Transport of TrpProGly, Extracellular | H+ [extracellular] + Tryptophanyl-Prolyl-Glycine [extracellular] => H+ [cytosol] + Tryptophanyl-Prolyl-Glycine [cytosol] | several | - | SLC15A1 or SLC15A2 | - Closed in the default model.
Transport of TrpProLeu, Extracellular | H+ [extracellular] + Tryptophanyl-Prolyl-Leucine [extracellular] => H+ [cytosol] + Tryptophanyl-Prolyl-Leucine [cytosol] | several | - | SLC15A1 or SLC15A2 | - Closed in the default model.
Transport of TrpProVal, Extracellular | H+ [extracellular] + Tryptophanyl-Prolyl-Valine [extracellular] => H+ [cytosol] + Tryptophanyl-Prolyl-Valine [cytosol] | several | - | SLC15A1 or SLC15A2 | - Closed in the default model.
Transport of TrpSertyr, Extracellular | H+ [extracellular] + Tryptophanyl-Seryl-Tyrosine [extracellular] => H+ [cytosol] + Tryptophanyl-Seryl-Tyrosine [cytosol] | several | - | SLC15A1 or SLC15A2 | - Closed in the default model.
Transport of TrpThrGlu, Extracellular | H+ [extracellular] + Tryptophanyl-Threonyl-Glutamate [extracellular] => H+ [cytosol] + Tryptophanyl-Threonyl-Glutamate [cytosol] | several | - | SLC15A1 or SLC15A2 | - Closed in the default model.
Transport of TrpThrIle, Extracellular | H+ [extracellular] + Tryptophanyl-Threonyl-Isoleucine [extracellular] => H+ [cytosol] + Tryptophanyl-Threonyl-Isoleucine [cytosol] | several | - | SLC15A1 or SLC15A2 | - Closed in the default model.
Transport of TrpThrtyr, Extracellular | H+ [extracellular] + Tryptophanyl-Threonyl-Tyrosine [extracellular] => H+ [cytosol] + Tryptophanyl-Threonyl-Tyrosine [cytosol] | several | - | SLC15A1 or SLC15A2 | - Closed in the default model.
Transport of TrptyrGln, Extracellular | H+ [extracellular] + Tryptophanyl-Tyrosyl-Glutamine [extracellular] => H+ [cytosol] + Tryptophanyl-Tyrosyl-Glutamine [cytosol] | several | - | SLC15A1 or SLC15A2 | - Closed in the default model.
Transport of Trptyrtyr, Extracellular | H+ [extracellular] + Tryptophanyl-Tyrosyl-Tyrosine [extracellular] => H+ [cytosol] + Tryptophanyl-Tyrosyl-Tyrosine [cytosol] | several | - | SLC15A1 or SLC15A2 | - Closed in the default model.
Transport of TrpValAsp, Extracellular | H+ [extracellular] + Tryptophanyl-Valyl-Aspartate [extracellular] => H+ [cytosol] + Tryptophanyl-Valyl-Aspartate [cytosol] | several | - | SLC15A1 or SLC15A2 | - Closed in the default model.
Transport of TyrAla, Extracellular | H+ [extracellular] + Tyrosyl-Alanine [extracellular] => H+ [cytosol] + Tyrosyl-Alanine [cytosol] | several | - | SLC15A1 or SLC15A2 | - Closed in the default model.
Transport of TyrAlaPhe, Extracellular | H+ [extracellular] + Tyrosyl-Alaninyl-Phenylalanine [extracellular] => H+ [cytosol] + Tyrosyl-Alaninyl-Phenylalanine [cytosol] | several | - | SLC15A1 or SLC15A2 | - Closed in the default model.
Transport of TyrArgGlu, Extracellular | H+ [extracellular] + Tyrosyl-Arginyl-Glutamate [extracellular] => H+ [cytosol] + Tyrosyl-Arginyl-Glutamate [cytosol] | several | - | SLC15A1 or SLC15A2 | - Closed in the default model.
Transport of TyrArgSer, Extracellular | H+ [extracellular] + Tyrosyl-Arginyl-Serine [extracellular] => H+ [cytosol] + Tyrosyl-Arginyl-Serine [cytosol] | several | - | SLC15A1 or SLC15A2 | - Closed in the default model.
Transport of TyrAspArg, Extracellular | H+ [extracellular] + Tyrosyl-Aspartyl-Arginine [extracellular] => H+ [cytosol] + Tyrosyl-Aspartyl-Arginine [cytosol] | several | - | SLC15A1 or SLC15A2 | - Closed in the default model.
Transport of TyrCysGly, Extracellular | H+ [extracellular] + Tyrosyl-Cysteinyl-Glycine [extracellular] => H+ [cytosol] + Tyrosyl-Cysteinyl-Glycine [cytosol] | several | - | SLC15A1 or SLC15A2 | - Closed in the default model.
Transport of TyrCysThr, Extracellular | H+ [extracellular] + Tyrosyl-Cysteinyl-Threonine [extracellular] => H+ [cytosol] + Tyrosyl-Cysteinyl-Threonine [cytosol] | several | - | SLC15A1 or SLC15A2 | - Closed in the default model.
Transport of TyrGlu, Extracellular | H+ [extracellular] + Tyrosyl-Glutamate [extracellular] => H+ [cytosol] + Tyrosyl-Glutamate [cytosol] | several | - | SLC15A1 or SLC15A2 | - Closed in the default model.
Transport of TyrLeuArg, Extracellular | H+ [extracellular] + Tyrosyl-Leucyl-Arginine [extracellular] => H+ [cytosol] + Tyrosyl-Leucyl-Arginine [cytosol] | several | - | SLC15A1 or SLC15A2 | - Closed in the default model.
Transport of TyrPhetyr, Extracellular | H+ [extracellular] + Tyrosyl-Phenylalanyl-Tyrosine [extracellular] => H+ [cytosol] + Tyrosyl-Phenylalanyl-Tyrosine [cytosol] | several | - | SLC15A1 or SLC15A2 | - Closed in the default model.
Transport of TyrThr, Extracellular | H+ [extracellular] + Tyrosyl-Threonine [extracellular] => H+ [cytosol] + Tyrosyl-Threonine [cytosol] | several | - | SLC15A1 or SLC15A2 | - Closed in the default model.
Transport of TyrTrpPhe, Extracellular | H+ [extracellular] + Tyrosyl-Tryptophanyl-Phenylalanine [extracellular] => H+ [cytosol] + Tyrosyl-Tryptophanyl-Phenylalanine [cytosol] | several | - | SLC15A1 or SLC15A2 | - Closed in the default model.
Transport of Tyrtyr, Extracellular | H+ [extracellular] + Tyrosyl-Tyrosine [extracellular] => H+ [cytosol] + Tyrosyl-Tyrosine [cytosol] | several | - | SLC15A1 or SLC15A2 | - Closed in the default model.
Transport of TyrValMet, Extracellular | H+ [extracellular] + Tyrosyl-Valyl-Methionine [extracellular] => H+ [cytosol] + Tyrosyl-Valyl-Methionine [cytosol] | several | - | SLC15A1 or SLC15A2 | - Closed in the default model.
Transport of ValArgGly, Extracellular | H+ [extracellular] + Valyl-Arginyl-Glycine [extracellular] => H+ [cytosol] + Valyl-Arginyl-Glycine [cytosol] | several | - | SLC15A1 or SLC15A2 | - Closed in the default model.
Transport of ValHisAsn, Extracellular | H+ [extracellular] + Valyl-Histidyl-Asparagine [extracellular] => H+ [cytosol] + Valyl-Histidyl-Asparagine [cytosol] | several | - | SLC15A1 or SLC15A2 | - Closed in the default model.
Transport of ValLeuPhe, Extracellular | H+ [extracellular] + Valyl-Leucyl-Phenylalanine [extracellular] => H+ [cytosol] + Valyl-Leucyl-Phenylalanine [cytosol] | several | - | SLC15A1 or SLC15A2 | - Closed in the default model.
Transport of ValLystyr, Extracellular | H+ [extracellular] + Valyl-Lysyl-Tyrosine [extracellular] => H+ [cytosol] + Valyl-Lysyl-Tyrosine [cytosol] | several | - | SLC15A1 or SLC15A2 | - Closed in the default model.
Transport of ValPheArg, Extracellular | H+ [extracellular] + Valyl-Phenylalanyl-Arginine [extracellular] => H+ [cytosol] + Valyl-Phenylalanyl-Arginine [cytosol] | several | - | SLC15A1 or SLC15A2 | - Closed in the default model.
Transport of ValProTrp, Extracellular | H+ [extracellular] + Valyl-Prolyl-Tryptophan [extracellular] => H+ [cytosol] + Valyl-Prolyl-Tryptophan [cytosol] | several | - | SLC15A1 or SLC15A2 | - Closed in the default model.
Transport of ValSerArg, Extracellular | H+ [extracellular] + Valyl-Seryl-Arginine [extracellular] => H+ [cytosol] + Valyl-Seryl-Arginine [cytosol] | several | - | SLC15A1 or SLC15A2 | - Closed in the default model.
Transport of ValTrpPhe, Extracellular | H+ [extracellular] + Valyl-Tryptophanyl-Phenylalanine [extracellular] => H+ [cytosol] + Valyl-Tryptophanyl-Phenylalanine [cytosol] | several | - | SLC15A1 or SLC15A2 | - Closed in the default model.
Transport of ValTrpVal, Extracellular | H+ [extracellular] + Valyl-Tryptophanyl-Valine [extracellular] => H+ [cytosol] + Valyl-Tryptophanyl-Valine [cytosol] | several | - | SLC15A1 or SLC15A2 | - Closed in the default model.
Transport of ValVal, Extracellular | H+ [extracellular] + Valyl-Valine [extracellular] => H+ [cytosol] + Valyl-Valine [cytosol] | several | - | SLC15A1 or SLC15A2 | - Closed in the default model.
Transport of TrpGlyAsp, Extracellular | H+ [extracellular] + Tryptophanyl-Glycyl-Aspartate [extracellular] => H+ [cytosol] + Tryptophanyl-Glycyl-Aspartate [cytosol] | several | - | SLC15A1 or SLC15A2 | - Closed in the default model.
Transport of 1-Gamma-Linolenoyl-Cholesterol, Cholesterol-Ester (18:3, Delta 6, 9, 12) | 1-Gamma-Linolenoyl-Cholesterol, Cholesterol-Ester (18:3, Delta 6, 9, 12) [extracellular] => 1-Gamma-Linolenoyl-Cholesterol, Cholesterol-Ester (18:3, Delta 6, 9, 12) [cytosol] | several | - | - | - Closed in the default model.
Intracellular Transport of 1-Gamma-Linolenoyl-Cholesterol, Cholesterol-Ester (18:3, Delta 6, 9, 12) | 1-Gamma-Linolenoyl-Cholesterol, Cholesterol-Ester (18:3, Delta 6, 9, 12) [cytosol] => 1-Gamma-Linolenoyl-Cholesterol, Cholesterol-Ester (18:3, Delta 6, 9, 12) [lysosome] | several | - | - | - Closed in the default model.
Transport of 1-Gamma-Linolenoyl-Cholesterol, Cholesterol-Ester (18:2, Delta 9, 12) | 1-Linoleoyl-Cholesterol, Cholesterol-Ester (18:2, Delta 9, 12) [extracellular] => 1-Linoleoyl-Cholesterol, Cholesterol-Ester (18:2, Delta 9, 12) [cytosol] | several | - | - | - Closed in the default model.
Intracellular Transport of 1-Linoleoyl-Cholesterol, Cholesterol-Ester (18:2, Delta 9, 12) | 1-Linoleoyl-Cholesterol, Cholesterol-Ester (18:2, Delta 9, 12) [cytosol] => 1-Linoleoyl-Cholesterol, Cholesterol-Ester (18:2, Delta 9, 12) [lysosome] | several | - | - | - Closed in the default model.
Transport of 1-Vaccenoyl-Cholesterol, Cholesterol-Ester (18:1, Delta 11) | 1-Vaccenoyl-Cholesterol, Cholesterol-Ester (18:1, Delta 11) [extracellular] => 1-Vaccenoyl-Cholesterol, Cholesterol-Ester (18:1, Delta 11) [cytosol] | several | - | - | - Closed in the default model.
Intracellular Transport of 1-Vaccenoyl-Cholesterol, Cholesterol-Ester (18:1, Delta 11) | 1-Vaccenoyl-Cholesterol, Cholesterol-Ester (18:1, Delta 11) [cytosol] => 1-Vaccenoyl-Cholesterol, Cholesterol-Ester (18:1, Delta 11) [lysosome] | several | - | - | - Closed in the default model.
Transport of 1-Timnodnoyl-Cholesterol, Cholesterol-Ester (20:5, Delta 5, 8, 11, 14, 17) | 1-Timnodnoyl-Cholesterol, Cholesterol-Ester (20:5, Delta 5,8,11,14,17) [extracellular] => 1-Timnodnoyl-Cholesterol, Cholesterol-Ester (20:5, Delta 5,8,11,14,17) [cytosol] | several | - | - | - Closed in the default model.
Intracellular Transport of 1-Timnodnoyl-Cholesterol, Cholesterol-Ester (20:5, Delta 5, 8, 11, 14, 17) | 1-Timnodnoyl-Cholesterol, Cholesterol-Ester (20:5, Delta 5,8,11,14,17) [cytosol] => 1-Timnodnoyl-Cholesterol, Cholesterol-Ester (20:5, Delta 5,8,11,14,17) [lysosome] | several | - | - | - Closed in the default model.
Transport of Cholesteryl Arachidonate, Cholesterol-Ester (20:4, Delta 5, 8, 11, 14) | Cholesteryl Arachidonate, Cholesterol-Ester (20:4, Delta 5,8,11,14) [extracellular] => Cholesteryl Arachidonate, Cholesterol-Ester (20:4, Delta 5,8,11,14) [cytosol] | several | - | - | - Closed in the default model.
Intracellular Transport of Cholesteryl Arachidonate, Cholesterol-Ester (20:4, Delta 5, 8, 11, 14) | Cholesteryl Arachidonate, Cholesterol-Ester (20:4, Delta 5,8,11,14) [cytosol] => Cholesteryl Arachidonate, Cholesterol-Ester (20:4, Delta 5,8,11,14) [lysosome] | several | - | - | - Closed in the default model.
Transport of Cholesteryl Docosahexanoate, Cholesterol-Ester (22:6, Delta 4, 7, 10, 13, 16, 19) | Cholesteryl Docosahexanoate, Cholesterol-Ester (22:6, Delta 4,7,10,13,16,19) [extracellular] => Cholesteryl Docosahexanoate, Cholesterol-Ester (22:6, Delta 4,7,10,13,16,19) [cytosol] | several | - | - | - Closed in the default model.
Intracellular Transport of Cholesteryl Docosahexanoate, Cholesterol-Ester (22:6, Delta 4, 7, 10, 13, 16, 19) | Cholesteryl Docosahexanoate, Cholesterol-Ester (22:6, Delta 4,7,10,13,16,19) [cytosol] => Cholesteryl Docosahexanoate, Cholesterol-Ester (22:6, Delta 4,7,10,13,16,19) [lysosome] | several | - | - | - Closed in the default model.
Transport of 3-Hydroxy Butyryl Carnitine | 3-Hydroxy Butyryl Carnitine [extracellular] <=> 3-Hydroxy Butyryl Carnitine [cytosol] | several | - | - | -
Transport of 3-Hydroxydodecanoylcarnitine | 3-Hydroxydodecanoylcarnitine [extracellular] <=> 3-Hydroxydodecanoylcarnitine [cytosol] | several | - | - | -
Transport of 3-Hydroxydecanoylcarnitine | 3-Hydroxydecanoylcarnitine [extracellular] <=> 3-Hydroxydecanoylcarnitine [cytosol] | several | - | - | -
Transport of 3-Hydroxyhexadecenoylcarnitine | 3-Hydroxyhexadecenoylcarnitine [extracellular] <=> 3-Hydroxyhexadecenoylcarnitine [cytosol] | several | - | - | -
Transport of 3-Hydroxyhexadecanoylcarnitine | 3-Hydroxyhexadecanoylcarnitine [extracellular] <=> 3-Hydroxyhexadecanoylcarnitine [cytosol] | several | - | - | -
Transport of 3-Hydroxy-Isovaleryl Carnitine | 3-Hydroxy-Isovaleryl Carnitine [extracellular] <=> 3-Hydroxy-Isovaleryl Carnitine [cytosol] | several | - | - | -
Transport of 3-Hydroxyoctadecadienoylcarnitine | 3-Hydroxyoctadecadienoylcarnitine [extracellular] <=> 3-Hydroxyoctadecadienoylcarnitine [cytosol] | several | - | - | -
Transport of 3-Hydroxyoctadecanoyl Carnitine | 3-Hydroxyoctadecanoyl Carnitine [extracellular] <=> 3-Hydroxyoctadecanoyl Carnitine [cytosol] | several | - | - | -
Transport of 3-Hydroxy-Octadecenoyl Carnitine | 3-Hydroxy-Octadecenoyl Carnitine [extracellular] => 3-Hydroxy-Octadecenoyl Carnitine [cytosol] | several | - | - | - Closed in the default model.
Transport of 3-Hydroxy-Tetradecanoyl Carnitine | 3-Hydroxy-Tetradecanoyl Carnitine [extracellular] <=> 3-Hydroxy-Tetradecanoyl Carnitine [cytosol] | several | - | - | -
Transport of 3-Hydroxy Tetradecenoyl-7-Carnitine | 3-Hydroxy Tetradecenoyl-7-Carnitine [extracellular] <=> 3-Hydroxy Tetradecenoyl-7-Carnitine [cytosol] | several | - | - | -
Transport of 3-Hydroxy Trans7, 10-Hexadecadienoyl Carnitine | 3-Hydroxy Trans7,10-Hexadecadienoyl Carnitine [extracellular] <=> 3-Hydroxy Trans7,10-Hexadecadienoyl Carnitine [cytosol] | several | - | - | -
Transport of 3-Hydroxy Trans5, 8Tetradecadienoyl Carnitine | 3-Hydroxy Trans5,8Tetradecadienoyl Carnitine [extracellular] <=> 3-Hydroxy Trans5,8Tetradecadienoyl Carnitine [cytosol] | several | - | - | -
Transport of Decenoyl Carnitine | Decenoyl Carnitine [extracellular] => Decenoyl Carnitine [cytosol] | several | - | - | - Closed in the default model.
Transport of Decanoyl Carnitine | Decanoyl Carnitine [extracellular] <=> Decanoyl Carnitine [cytosol] | several | - | - | -
Transport of Sebacoyl Carnitine | Sebacoyl Carnitine [extracellular] <=> Sebacoyl Carnitine [cytosol] | several | - | - | -
Transport of Dodecanedioyl Carnitine | Dodecanedioyl Carnitine [extracellular] <=> Dodecanedioyl Carnitine [cytosol] | several | - | - | -
Transport of Hexadecanedioic Acid Mono-L-Carnitine Ester | Hexadecanedioic Acid Mono-L-Carnitine Ester [extracellular] <=> Hexadecanedioic Acid Mono-L-Carnitine Ester [cytosol] | several | - | - | -
Transport of Malonyl Carnitine | Malonyl Carnitine [extracellular] <=> Malonyl Carnitine [cytosol] | several | - | - | -
Transport of Succinyl Carnitine | Succinyl Carnitine [extracellular] <=> Succinyl Carnitine [cytosol] | several | - | - | -
Transport of Tiglyl Carnitine | Tiglyl Carnitine [extracellular] <=> Tiglyl Carnitine [cytosol] | several | - | - | -
Transport of Glutaryl Carnitine | Glutaryl Carnitine [extracellular] <=> Glutaryl Carnitine [cytosol] | several | - | - | -
Transport of Adipoyl Carnitine | Adipoyl Carnitine [extracellular] <=> Adipoyl Carnitine [cytosol] | several | - | - | -
Transport of Octenoyl Carnitine | Octenoyl Carnitine [extracellular] => Octenoyl Carnitine [cytosol] | several | - | - | - Closed in the default model.
Transport of Octanoyl Carnitine | L-octanoylcarnitine [extracellular] <=> L-octanoylcarnitine [cytosol] | several | - | - | -
Transport of Suberyl Carnitine | Suberyl Carnitine [extracellular] <=> Suberyl Carnitine [cytosol] | several | - | - | -
Transport of Lauroyl Carnitine | Lauroyl Carnitine [extracellular] => Lauroyl Carnitine [cytosol] | several | - | - | - Closed in the default model.
Transport of Dodecenoyl Carnitine | Dodecenoyl Carnitine [extracellular] => Dodecenoyl Carnitine [cytosol] | several | - | - | - Closed in the default model.
Transport of Decadienoyl Carnitine | Decadienoyl Carnitine [extracellular] => Decadienoyl Carnitine [cytosol] | several | - | - | - Closed in the default model.
Transport of Isovaleryl Carnitine | Isovaleryl Carnitine [extracellular] <=> Isovaleryl Carnitine [cytosol] | several | - | - | -

Subsystem: Transport reactions